Glyoxylate and dicarboxylate metabolism in Pseudomonas putida W619
Subsystem of AGORA2 Pseudomonas putida W619, a genome-scale metabolic model of Pseudomonas putida W619, version 2.01. It holds 21 reactions and 38 genes.
Reactions are grouped by the subsystem they have in other AGORA2 strains.

1. formamidase, EC 3.5.1.49
   Formamide + Water => Formate + Ammonium  (cytoplasm)

2. Formate Dehydrogenase, EC 1.2.1.2
   Formate + Nicotinamide adenine dinucleotide => Carbon dioxide + Nicotinamide adenine dinucleotide - reduced  (cytoplasm)
   Genes: PPUTW619_RS02735 or PPUTW619_RS02725 or PPUTW619_RS02720 or PPUTW619_RS02730 or PPUTW619_RS25095 or PPUTW619_RS19725 or PPUTW619_RS25090
   Rhea 15988; KEGG R00519; MetaNetX MNXR99475

3. Glycolaldehyde dehydrogenase, EC 1.2.1.21
   glycolaldehyde + Water + Nicotinamide adenine dinucleotide <=> glycolate + 2 proton + Nicotinamide adenine dinucleotide - reduced  (cytoplasm)
   Genes: PPUTW619_RS13630
   MetaNetX MNXR2565

4. Glycolate oxidase, EC 1.1.3.15
   glycolate + O2 => glyoxylate + Hydrogen peroxide  (cytoplasm)
   Genes: (PPUTW619_RS11160 or PPUTW619_RS11675) and unknown gene
   Rhea 25314; KEGG R00475; MetaNetX MNXR100338

5. glyoxalate carboligase, EC 4.1.1.47
   2 glyoxylate + proton => 2-Hydroxy-3-oxopropanoate + Carbon dioxide  (cytoplasm)
   Genes: PPUTW619_RS18295 or PPUTW619_RS11705
   MetaNetX MNXR2736

6. hydroxypyruvate isomerase, EC 5.3.1.22
   3-hydroxypyruvate <=> 2-Hydroxy-3-oxopropanoate  (cytoplasm)
   Genes: PPUTW619_RS11700 or PPUTW619_RS18300
   MetaNetX MNXR3014

7. tartronate semialdehyde reductase irreversible
   2-Hydroxy-3-oxopropanoate + proton + Nicotinamide adenine dinucleotide - reduced => D-glycerate + Nicotinamide adenine dinucleotide  (cytoplasm)
   Genes: PPUTW619_RS11695 or PPUTW619_RS18305

8. tartronate semialdehyde reductase, NADP, EC 1.1.1.60
   2-Hydroxy-3-oxopropanoate + proton + Nicotinamide adenine dinucleotide phosphate - reduced <=> D-glycerate + Nicotinamide adenine dinucleotide phosphate  (cytoplasm)
   Genes: PPUTW619_RS18305 or PPUTW619_RS11695
   MetaNetX MNXR6034

9. Glyoxylate Oxidase
   glyoxylate + Water + Nicotinamide adenine dinucleotide => 2 proton + Nicotinamide adenine dinucleotide - reduced + oxalate(2-)  (cytoplasm)
   Genes: PPUTW619_RS01735 or PPUTW619_RS00960 or PPUTW619_RS14890 or PPUTW619_RS22615 or PPUTW619_RS11590 or PPUTW619_RS14515 or PPUTW619_RS11435 or PPUTW619_RS02995
   MetaNetX MNXR100304

10. Glyoxylate synthase, reversible, EC 2.3.3.9
   Coenzyme A + proton + L-malate <=> Acetyl-CoA + glyoxylate + Water  (cytoplasm)
   Genes: 390235.5.2323_45.peg or 390235.5.4878_45.peg
   MetaNetX MNXR3388

11. Glycolate dehydrogenase (NAD), EC 1.1.1.26
   glyoxylate + proton + Nicotinamide adenine dinucleotide - reduced => glycolate + Nicotinamide adenine dinucleotide  (cytoplasm)
   Genes: PPUTW619_RS04350 and PPUTW619_RS04350
   MetaNetX MNXR2759

12. Glycolate oxidase, EC 1.1.3.15
   glycolate + Ubiquinone-8 => glyoxylate + Ubiquinol-8  (cytoplasm)
   Genes: (PPUTW619_RS11160 or PPUTW619_RS11675) and (PPUTW619_RS11665 or PPUTW619_RS11150) and (PPUTW619_RS11670 or PPUTW619_RS11155)
   MetaNetX MNXR55600

13. Glycolate Dehydrogenase (NADP), EC 1.1.1.79
   glyoxylate + proton + Nicotinamide adenine dinucleotide phosphate - reduced => glycolate + Nicotinamide adenine dinucleotide phosphate  (cytoplasm)
   Genes: PPUTW619_RS04350 and PPUTW619_RS04350
   Rhea 10995; KEGG R00465; MetaNetX MNXR100332

14. Glycolate oxidase, EC 1.1.3.15
   glycolate + Menaquinone 8 => glyoxylate + Menaquinol 8  (cytoplasm)
   Genes: (PPUTW619_RS11155 or PPUTW619_RS11670) and (PPUTW619_RS11160 or PPUTW619_RS11675) and (PPUTW619_RS11150 or PPUTW619_RS11665)
   MetaNetX MNXR69173

15. Glycolate oxidase, EC 1.1.3.15
   2-Demethylmenaquinone 8 + glycolate => 2-Demethylmenaquinol 8 + glyoxylate  (cytoplasm)
   Genes: (PPUTW619_RS11665 or PPUTW619_RS11150) and (PPUTW619_RS11160 or PPUTW619_RS11675) and (PPUTW619_RS11670 or PPUTW619_RS11155)
   MetaNetX MNXR69174

16. glu-L[c]:ferredoxin oxidoreductase (transaminating), EC 1.4.7.1
   Oxidized ferredoxin + 2 L-glutamate <=> 2-Oxoglutarate + Reduced ferredoxin + L-glutamine  (cytoplasm)
   Genes: 390235.5.1090_5.peg or 390235.5.4971_5.peg
   MetaNetX MNXR35431

17. Phosphoglycolate Phosphatase, EC 3.1.3.18
   2-phosphonatoglycolate(3-) + Water => glycolate + hydrogenphosphate  (cytoplasm)
   Genes: PPUTW619_RS00555 or PPUTW619_RS24250
   MetaNetX MNXR4193

18. (R,R)-tartrate carboxy-lyase (D-glycerate-forming), irreversible
   proton + L-tartrate => Carbon dioxide + D-glycerate  (cytoplasm)
   Genes: PPUTW619_RS06200 and PPUTW619_RS06200

19. L(+)-tartrate dehydratase, EC 4.2.1.32
   L-tartrate => Water + Oxaloacetate  (cytoplasm)
   Genes: PPUTW619_RS14350 or PPUTW619_RS14355
   MetaNetX MNXR8544

20. tartrate dehydrogenase, EC 1.1.1.93
   Nicotinamide adenine dinucleotide + L-tartrate <=> proton + Nicotinamide adenine dinucleotide - reduced + Oxaloglycolate  (cytoplasm)
   Genes: PPUTW619_RS06200 and PPUTW619_RS06200
   MetaNetX MNXR93883

21. meso-Tartaric acid:NAD+ oxidoreductase, EC 1.1.1.93
   Nicotinamide adenine dinucleotide + meso-Tartrate <=> proton + Nicotinamide adenine dinucleotide - reduced + Oxaloglycolate  (cytoplasm)
   Genes: PPUTW619_RS06200 and PPUTW619_RS06200
   MetaNetX MNXR7120

Genes: PPUTW619_RS02735, PPUTW619_RS02725, PPUTW619_RS02720, PPUTW619_RS02730, PPUTW619_RS25095, PPUTW619_RS19725, PPUTW619_RS25090, PPUTW619_RS13630, 390235.5.1090_5.peg, 390235.5.4971_5.peg, PPUTW619_RS18295, PPUTW619_RS11705, PPUTW619_RS01735, PPUTW619_RS00960, PPUTW619_RS14890, PPUTW619_RS22615, PPUTW619_RS11590, PPUTW619_RS14515, PPUTW619_RS11435, PPUTW619_RS02995, 390235.5.2323_45.peg, 390235.5.4878_45.peg, PPUTW619_RS04350, PPUTW619_RS11160, PPUTW619_RS11675, PPUTW619_RS11665, PPUTW619_RS11150, PPUTW619_RS11670, PPUTW619_RS11155, PPUTW619_RS11700, PPUTW619_RS18300, PPUTW619_RS00555, PPUTW619_RS24250, PPUTW619_RS06200, PPUTW619_RS14350, PPUTW619_RS14355, PPUTW619_RS11695, PPUTW619_RS18305